Pyruvate metabolism in Peptoniphilus indolicus ATCC 29427
Subsystem of EMBL GEMs Peptoniphilus indolicus ATCC 29427, a genome-scale metabolic model of Peptoniphilus indolicus ATCC 29427. It holds 7 reactions and 7 genes.
The model file names no subsystems; reactions are grouped by the subsystem or pathway that their identifiers have in BiGG, VMH, KEGG or MetaCyc, so a group may be only a fragment of its pathway.

1. Acetate kinase (ACKr), EC 2.7.2.15
   Acetate + ATP ⇌ Acetyl phosphate + ADP  (cytosol)
   Genes: WP_004822433.1

2. Phosphotransacetylase (PTAr), EC 2.3.1.8
   Acetyl-CoA + Phosphate ⇌ Acetyl phosphate + CoA  (cytosol)
   Genes: WP_004821929.1

3. Alcohol dehydrogenase (ethanol) (ALCD2x), EC 1.1.1.71
   Ethanol + NAD+ ⇌ Acetaldehyde + H+ + NADH  (cytosol)
   Genes: WP_004819695.1

4. Aldose reductase (acetol) (ALR3)
   Acetol + H+ + NADPH → (S)-Propane-1,2-diol + NADP+  (cytosol)
   Genes: WP_004819695.1

5. D-Lactaldehyde NAD+ oxidoreductase (glutathione-formylating) (LALDO)
   Reduced glutathione + D-Lactaldehyde + NAD+ ⇌ H+ + (R)-S-Lactoylglutathione + NADH  (cytosol)

6. Oxaloacetate decarboxylase (OAADC), EC 4.1.1.3
   H+ + Oxaloacetate → CO2 + Pyruvate  (cytosol)
   Genes: WP_004822836.1 or (WP_004820128.1 and WP_004822836.1)

7. Pyruvate formate lyase (PFL), EC 2.3.1.54
   CoA + Pyruvate → Acetyl-CoA + Formate  (cytosol)
   Genes: WP_004819676.1 and WP_004819681.1